AGORA2 Cutibacterium acnes HL059PA1: Purine catabolism
Organism: Cutibacterium acnes HL059PA1
13 reactions and 14 genes.

reaction | equation | compartment | EC | gene rule | PMID
5aizc decarboxylase | 5-amino-1-(5-phospho-D-ribosyl)imidazole-4-carboxylate + H+ → 5-amino-1-(5-phospho-D-ribosyl)imidazole + CO2 | cytosol | 4.1.1.21 | (HMPREF9589_RS00185 and HMPREF9589_RS00190) or HMPREF9589_RS00190 or HMPREF9589_RS00185 | -
5-Hydroxyisourate amidohydrolase | 5-Hydroxyisourate + H2O ⇌ 5-Hydroxy-2-oxo-4-ureido-2,5-dihydro-1H-imidazole-5-carboxylate + H+ | cytosol | - | WP_002525001.1 or HMPREF9589_RS05960 | -
Adenosine Deaminase | Adenosine + H2O + H+ → Inosine + Ammonium | cytosol | 3.5.4.4 | WP_002519568.1 or HMPREF9589_RS09740 | -
Purine-Nucleoside Phosphorylase (Inosine) | Inosine + phosphate ⇌ Hypoxanthine + alpha-D-Ribose 1-phosphate | cytosol | 2.4.2.1, 2.4.2.15 | HMPREF9589_RS00275 or WP_002519602.1 | -
Purine-Nucleoside Phosphorylase (Deoxyinosine) | Deoxyinosine + phosphate ⇌ 2-Deoxy-D-ribose 1-phosphate + Hypoxanthine | cytosol | 2.4.2.1, 2.4.2.4 | HMPREF9589_RS00275 or WP_002519602.1 | -
Purine-Nucleoside Phosphorylase (Deoxyadenosine) | 2-deoxyadenosine + phosphate ⇌ 2-Deoxy-D-ribose 1-phosphate + Adenine | cytosol | 2.4.2.1 | HMPREF9589_RS00275 or WP_002519602.1 | -
Purine-Nucleoside Phosphorylase (Deoxyguanosine) | Deoxyguanosine + phosphate ⇌ 2-Deoxy-D-ribose 1-phosphate + Guanine | cytosol | 2.4.2.1, 2.4.2.4 | HMPREF9589_RS00275 or WP_002519602.1 | -
Guanine Deaminase | Guanine + H2O + H+ → Ammonium + Xanthine | cytosol | 3.5.4.3 | HMPREF9589_RS09740 or WP_002519568.1 | -
Xanthine phosphoribosyltransferase, reversible | Diphosphate + Xanthosine 5-phosphate ⇌ 5-Phospho-alpha-D-ribose 1-diphosphate + Xanthine | cytosol | 2.4.2.22, 2.4.2.8 | HMPREF9589_RS03050 or HMPREF9589_RS00945 | -
Purine-Nucleoside Phosphorylase (Guanosine) | Guanosine + phosphate ⇌ Guanine + alpha-D-Ribose 1-phosphate | cytosol | 2.4.2.1, 2.4.2.15 | HMPREF9589_RS00275 or WP_002519602.1 | -
Purine nucleoside:orthophosphate ribosyltransferase | Nebularine + phosphate ⇌ Purine + alpha-D-Ribose 1-phosphate | cytosol | - | WP_002519602.1 | -
adenosine hydrolase | Adenosine + H2O → Adenine + D-ribose | cytosol | 3.2.2.8 | HMPREF9589_RS10270 or WP_002519490.1 | -
5-Nucleotidase (IMP) | H2O + IMP → Inosine + phosphate | cytosol | 3.1.3.5, 3.1.3.99 | HMPREF9589_RS10355 or HMPREF9589_RS10360 | -